# Biosynthesis of amino acids - Facklamia hominis
KEGG pathway fhm01230
Organism: Facklamia hominis (Prokaryotes > Bacteria > Bacilli > Facklamia)
Projected from a reference pathway through KEGG orthologs, so not all of it need apply to this organism.
Class: Pathway map

This map presents a modular architecture of the biosynthesis pathways of twenty amino acids, which may be viewed as consisting of the core part and its extensions. The core part is the KEGG module for conversion of three-carbon compounds from glyceraldehyde-3P to pyruvate, together with the pathways around serine and glycine. This KEGG module is the most conserved one in the KEGG MODULE database and is found in almost all the completely sequenced genomes. The extensions are the pathways containing the reaction modules RM001, RM033, RM032, and RM002 for biosynthesis of branched-chain amino acids (left) and basic amino acids (bottom), and the pathways for biosynthesis of histidine and aromatic amino acids (top right). It is interesting to note that the so-called essential amino acids that cannot be synthesized in human and other organisms generally appear in these extensions. Furthermore, the bottom extension of basic amino acids appears to be most divergent containing multiple pathways for lysine biosynthesis and multiple gene sets for arginine biosynthesis.

## Cysteine biosynthesis, serine => cysteine (module M00021, complete in this genome)
(1) L-Serine => O-Acetyl-L-serine. L-Serine + Acetyl-CoA <=> O-Acetyl-L-serine + CoA (R00586, EC 2.3.1.30). Catalysed by serine O-acetyltransferase: epsC (R0V13_08315).
(2) O-Acetyl-L-serine + Hydrogen sulfide => L-Cysteine. O-Acetyl-L-serine + Hydrogen sulfide <=> L-Cysteine + Acetate (R00897, EC 2.5.1.47). Catalysed by cysteine synthase: cysK (R0V13_08345), R0V13_08545.

## Glycolysis, core module involving three-carbon compounds (module M00002, partly present)
(1) Glycerone phosphate <=> D-Glyceraldehyde 3-phosphate. D-Glyceraldehyde 3-phosphate <=> Glycerone phosphate (R01015, EC 5.3.1.1). Catalysed by triosephosphate isomerase (TIM): tpiA (R0V13_02325).
(2) D-Glyceraldehyde 3-phosphate <=> 3-Phospho-D-glyceroyl phosphate. D-Glyceraldehyde 3-phosphate + Orthophosphate + NAD+ <=> 3-Phospho-D-glyceroyl phosphate + NADH + H+ (R01061, EC 1.2.1.12). Catalysed by glyceraldehyde 3-phosphate dehydrogenase (phosphorylating): gap (R0V13_02315).
(3) 3-Phospho-D-glyceroyl phosphate <=> 3-Phospho-D-glycerate. ATP + 3-Phospho-D-glycerate <=> ADP + 3-Phospho-D-glyceroyl phosphate (R01512, EC 2.7.2.3). Catalysed by phosphoglycerate kinase: R0V13_02320.
(4) 3-Phospho-D-glycerate <=> 2-Phospho-D-glycerate. 2-Phospho-D-glycerate <=> 3-Phospho-D-glycerate (R01518, EC 5.4.2.11, 5.4.2.12). Catalysed by 2,3-bisphosphoglycerate-dependent phosphoglycerate mutase: gpmA (R0V13_01875); 2,3-bisphosphoglycerate-independent phosphoglycerate mutase: apgM (R0V13_04435).
(5) 2-Phospho-D-glycerate <=> Phosphoenolpyruvate. 2-Phospho-D-glycerate <=> Phosphoenolpyruvate + H2O (R00658, EC 4.2.1.11). Catalysed by enolase 1/2/3: eno (R0V13_02330).
(6) Phosphoenolpyruvate => Pyruvate. Reaction R00200. No gene is listed for this step.

## Cysteine biosynthesis, methionine => cysteine (module M00609, partly present)
(1) L-Methionine => S-Adenosyl-L-methionine. Orthophosphate + Diphosphate + S-Adenosyl-L-methionine <=> ATP + L-Methionine + H2O (R00177, EC 2.5.1.6). Catalysed by S-adenosylmethionine synthetase: metK (R0V13_06315).
(2) S-Adenosyl-L-methionine => S-Adenosyl-L-homocysteine. Reaction R10404. No gene is listed for this step.
(3) S-Adenosyl-L-homocysteine => S-Ribosyl-L-homocysteine. S-Adenosyl-L-homocysteine + H2O <=> S-Ribosyl-L-homocysteine + Adenine (R00194, EC 3.2.2.9). Catalysed by adenosylhomocysteine nucleosidase: R0V13_05865.
(4) S-Ribosyl-L-homocysteine => L-Homocysteine. S-Ribosyl-L-homocysteine <=> (S)-4,5-Dihydroxypentane-2,3-dione + L-Homocysteine (R01291, EC 4.4.1.21). Catalysed by S-ribosylhomocysteine lyase: R0V13_06530.
(5) L-Homocysteine => L-Cystathionine. Reaction R10305. No gene is listed for this step.
(6) L-Cystathionine => L-Cysteine. Reaction R01001. No gene is listed for this step.

## Further reactions
  N-Acetyl-L-2-amino-6-oxopimelate => N6-Acetyl-LL-2,6-diaminoheptanedioate. N6-Acetyl-LL-2,6-diaminoheptanedioate + 2-Oxoglutarate <=> N-Acetyl-L-2-amino-6-oxopimelate + L-Glutamate (R04467, EC 2.6.1.-). Catalysed by aminotransferase: R0V13_00910.
  N-Succinyl-LL-2,6-diaminoheptanedioate => LL-2,6-Diaminoheptanedioate. N-Succinyl-LL-2,6-diaminoheptanedioate + H2O <=> Succinate + LL-2,6-Diaminoheptanedioate (R02734, EC 3.5.1.18). Catalysed by succinyl-diaminopimelate desuccinylase: R0V13_00260, R0V13_04910.
  L-Cystathionine => L-Homocysteine. L-Cystathionine + H2O <=> L-Homocysteine + Ammonia + Pyruvate (R01286, EC 4.4.1.13). Catalysed by cysteine-S-conjugate beta-lyase: R0V13_08540; cysteine-S-conjugate beta-lyase: R0V13_06300.
  2-Dehydro-3-deoxy-D-arabino-heptonate 7-phosphate => 3-Dehydroquinate. 2-Dehydro-3-deoxy-D-arabino-heptonate 7-phosphate <=> 3-Dehydroquinate + Orthophosphate (R03083, EC 4.2.3.4). Catalysed by 3-dehydroquinate synthase: aroB (R0V13_03370).
  Shikimate 3-phosphate => 5-O-(1-Carboxyvinyl)-3-phosphoshikimate. Phosphoenolpyruvate + Shikimate 3-phosphate <=> Orthophosphate + 5-O-(1-Carboxyvinyl)-3-phosphoshikimate (R03460, EC 2.5.1.19). Catalysed by 3-phosphoshikimate 1-carboxyvinyltransferase: R0V13_03375.
  Carbamoyl phosphate + L-Ornithine => L-Citrulline. Carbamoyl phosphate + L-Ornithine <=> Orthophosphate + L-Citrulline (R01398, EC 2.1.3.3). Catalysed by ornithine carbamoyltransferase: argF (R0V13_03775), R0V13_08220.
  D-Xylulose 5-phosphate <=> D-Ribulose 5-phosphate. D-Ribulose 5-phosphate <=> D-Xylulose 5-phosphate (R01529, EC 5.1.3.1). Catalysed by ribulose-phosphate 3-epimerase: rpe (R0V13_05440).
  D-Ribulose 5-phosphate <=> D-Ribose 5-phosphate. D-Ribose 5-phosphate <=> D-Ribulose 5-phosphate (R01056, EC 5.3.1.6). Catalysed by ribose 5-phosphate isomerase A: rpiA (R0V13_09490).
  D-Fructose 6-phosphate <=> D-Fructose 1,6-bisphosphate. ATP + D-Fructose 6-phosphate <=> ADP + D-Fructose 1,6-bisphosphate (R00756, EC 2.7.1.11). Catalysed by 6-phosphofructokinase 1: R0V13_05275.
  Chorismate <=> Prephenate (R01715, EC 5.4.99.5). Catalysed by chorismate mutase: R0V13_06775.
  D-Ribose 5-phosphate => 5-Phospho-alpha-D-ribose 1-diphosphate. ATP + D-Ribose 5-phosphate <=> AMP + 5-Phospho-alpha-D-ribose 1-diphosphate (R01049, EC 2.7.6.1). Catalysed by ribose-phosphate pyrophosphokinase: R0V13_01140.
  L-Aspartate => L-Asparagine. ATP + L-Aspartate + L-Glutamine + H2O <=> AMP + Diphosphate + L-Asparagine + L-Glutamate (R00578, EC 6.3.5.4). Catalysed by asparagine synthase (glutamine-hydrolysing): asnB (R0V13_05590).
  L-Glutamate => L-Glutamine. ATP + L-Glutamate + Ammonia <=> ADP + Orthophosphate + L-Glutamine (R00253, EC 6.3.1.2). Catalysed by glutamine synthetase: glnA (R0V13_00090).
  Glycine <=> L-Serine. 5,10-Methylenetetrahydrofolate + Glycine + H2O <=> Tetrahydrofolate + L-Serine (R00945, EC 2.1.2.1). Catalysed by glycine hydroxymethyltransferase: glyA (R0V13_06015).
  L-Serine => Pyruvate. L-Serine <=> Pyruvate + Ammonia (R00220, EC 4.3.1.17). Catalysed by L-serine dehydratase: sdaAA (R0V13_07050).
  O-Phospho-L-serine => L-Cysteine. O-Phospho-L-serine + Hydrogen sulfide <=> L-Cysteine + Orthophosphate (R07274, EC 2.5.1.47). Catalysed by cysteine synthase: cysK, R0V13_08545.

## Modules complete in this genome
  Cysteine biosynthesis, serine => cysteine (M00021)
  PRPP biosynthesis, ribose-5P => PRPP (M00005)
